One subsystem of SRR9220012.asm1 (Gibbons-Lab/2021_microbiome_course_data), a genome-scale metabolic model of an organism or community that the file does not name: 3 reactions and 4 genes.
The model file names no subsystems; reactions are grouped by the subsystem or pathway that their identifiers have in BiGG, VMH, KEGG or MetaCyc, so a group may be only a fragment of its pathway.

1. 6 aminopenicillanic acid transport via outer membrane porin
   6 Aminopenicillanic acid [extracellular space] ⇌ 6 Aminopenicillanic acid [periplasm]
   Genes: k141_106_16 or k141_41_10 or k141_59_37 or k141_79_62

2. Penicillin Amidase, EC 3.5.1.11
   H2O + Penicillin G C16H18N2O4S ⇌ 6 Aminopenicillanic acid + Phenylacetic acid  (periplasm)

3. Penicillin transport via outer membrane porin
   Penicillin G C16H18N2O4S [extracellular space] ⇌ Penicillin G C16H18N2O4S [periplasm]
   Genes: k141_106_16 or k141_41_10 or k141_59_37 or k141_79_62

Subsystem: penicillin breakdown